Sphingolipid metabolism in Bacillus atrophaeus BACI051 N
Subsystem of AGORA2 Bacillus atrophaeus BACI051 N, a genome-scale metabolic model of Bacillus atrophaeus BACI051 N, version 2.01. It holds 6 reactions and 5 genes.

reaction | equation | compartment | EC | gene rule | PMID
N-Acetyl-D-galactosaminyl-(N-acetylneuraminyl)-D-galactosyl-D-glucosylceramide Hydrolase | N-Acetyl-D-galactosaminyl-1,4-beta-N-acetylneuraminyl-2,3-alpha-D- galactosyl-1,4-beta-D-glucosylceramide + H2O ⇌ N-acetylneuraminate + GA2 | cytosol | - | BAC51N_RS08845 | -
(N-Acetylneuraminyl)-D-galactosyl-D-glucosylceramide hydrolase | beta-D-Galactosyl-1,4-beta-D-glucosylceramide + N-acetylneuraminate ⇌ alpha-N-acetylneuraminosyl-(2->3)-beta-D-galactosyl-(1->4)-beta-D-glucosylceramide(1-) + H2O | cytosol | - | BAC51N_RS08845 | -
beta-D-Galactosyl-1,4-beta-D-glucosylceramide galactohydrolase | beta-D-Galactosyl-1,4-beta-D-glucosylceramide + H2O ⇌ D-Galactose + D-glucosyl-N-acylsphingosine | cytosol | - | WP_003328386.1 or BAC51N_RS17580 | -
beta-D-Galactosyl-1,4-beta-D-glucosylceramide galactohydrolase | beta-D-Galactosyl-1,4-beta-D-glucosylceramide + H2O ⇌ beta D-Galactose + D-glucosyl-N-acylsphingosine | cytosol | - | BAC51N_RS17580 or WP_003328386.1 | -
Sphingomyelin Phosphodiesterase | H2O + sphingomyelin betaine → choline phosphate(1-) + N-acylsphingosine + H+ | cytosol | 3.1.4.12 | BAC51N_RS00150 or WP_003328637.1 | -
Sialidase, Cytosol (Neu2) | N-acetylneuraminosyl-D-galactosyl-N-acetyl-D-galactosaminyl-(N-acetylneuraminosyl)-D-galactosyl-D-glucosylceramide dianion + H2O → N-acetylneuraminate + ganglioside GM1 | cytosol | - | BAC51N_RS08845 | -